# Phosphatidylethanolamine Biosynthesis PE(18:3(6Z,9Z,12Z)/14:1(9Z)) (SMP0166864, PW168533)

Organism: Rattus norvegicus
Category: Metabolite Pathway / Metabolic
Propagated by homology from SMP0015317

## Description
Phosphatidylethanolamines (PE) are a class of phospholipids that incorporate a phosphoric acid headgroup into a diacylglycerol backbone. They are the second most abundant phospholipid in eukaryotic cell membranes, and contrary to phosphatidylcholine, it is concentrated with phosphatidylserine in the cell membrane's inner leaflet. In Homo sapiens, there exist two phosphatidylethanolamine biosynthesis pathways. In the visualization, all enzymes that are dark green in colour are membrane-localized. The first pathway synthesizes phosphatidylethanolamine from ethanolamine via the Kennedy pathway. First, the cytosol-localized enzyme choline/ethanolamine kinase catalyzes the conversion of choline into phosphocholine. Second, choline-phosphate cytidylyltransferase, localized to the endoplasmic reticulum membrane, catalyzes the conversion of phosphocholine to CDP-choline. Last, choline/ethanolaminephosphotransferase catalyzes phosphatidylcholine biosynthesis from CDP-choline. It requires either magnesium or manganese ions as cofactors. Phosphatidylethanolamine is also synthesized from phosphatidylserine at the mitochondrial inner membrane by phosphatidylserine decarboxylase. Phosphatidylserine, itself, is synthesized using a base-exchange reaction with phosphatidylcholine. This reaction is catalyzed by phosphatidylserine synthase which is located in the endoplasmic reticulum membrane.

## Reactions among these elements
1. Ethanolamine + Adenosine triphosphate => O-Phosphoethanolamine + Adenosine diphosphate + Hydrogen Ion; catalysed by Choline/ethanolamine kinase (Chka)
2. CDP-ethanolamine + DG(18:3(6Z,9Z,12Z)/14:1(9Z)/0:0) => Cytidine monophosphate + PE(18:3(6Z,9Z,12Z)/14:1(9Z)); catalysed by Choline/ethanolaminephosphotransferase
3. PC(18:3(6Z,9Z,12Z)/14:1(9Z)) + L-Serine => Choline + PS(18:3(6Z,9Z,12Z)/14:1(9Z)); catalysed by Phosphatidylserine synthase
4. PS(18:3(6Z,9Z,12Z)/14:1(9Z)) => PE(18:3(6Z,9Z,12Z)/14:1(9Z)) + Carbon dioxide; catalysed by Phosphatidylserine decarboxylase

## Proteins
Choline/ethanolamine kinase; Choline-phosphate cytidylyltransferase B; PhosphatidylSerine SYnthase; Choline/EthanolaminePhosphoTransferase

## Genes in the diagram
Etnk2, Pcyt1b, Ptdss1, Pisd, Selenoi

## Metabolites
Adenosine diphosphate; Adenosine triphosphate; Carbon dioxide; CDP-ethanolamine; Choline; Cytidine monophosphate; Cytidine triphosphate; DG(18:3(6Z,9Z,12Z)/14:1(9Z)/0:0); Ethanolamine; Hydrogen Ion; L-Serine; O-Phosphoethanolamine; PC(18:3(6Z,9Z,12Z)/14:1(9Z)); PE(18:3(6Z,9Z,12Z)/14:1(9Z)); Phosphatidylcholine; PS(18:3(6Z,9Z,12Z)/14:1(9Z)); Pyrophosphate

## References
PMID 15057822, PMID 15632090, PMID 22673903